Pathway: Pantothenate and CoA biosynthesis - Microbulbifer sp. SH-1
KEGG pathway micl00770
Organism: Microbulbifer sp. SH-1 (Prokaryotes > Bacteria > other Gammaproteobacteria > Microbulbifer)
Derived from the reference map by orthology, which does not show that the pathway is active here.
Only part of this genome's gene assignments is listed here.
Class: Metabolism > Metabolism of cofactors and vitamins

Pantothenate biosynthesis, valine/L-aspartate => pantothenate (module M00119, partly present)
1) L-Valine <=> 3-Methyl-2-oxobutanoic acid. L-Valine + 2-Oxoglutarate <=> 3-Methyl-2-oxobutanoic acid + L-Glutamate (R01214, EC 2.6.1.42). Catalysed by branched-chain amino acid aminotransferase: GNX18_18620.
2) 3-Methyl-2-oxobutanoic acid => 2-Dehydropantoate. 5,10-Methylenetetrahydrofolate + 3-Methyl-2-oxobutanoic acid + H2O <=> Tetrahydrofolate + 2-Dehydropantoate (R01226, EC 2.1.2.11). Catalysed by 3-methyl-2-oxobutanoate hydroxymethyltransferase: panB (GNX18_19190).
3) 2-Dehydropantoate <=> (R)-Pantoate. Reaction R02472.
4) New starting compound: L-Aspartate => beta-Alanine. L-Aspartate <=> beta-Alanine + CO2 (R00489, EC 4.1.1.11). Catalysed by aspartate 1-decarboxylase: panD (GNX18_15410).
5) (R)-Pantoate + beta-Alanine => Pantothenate. ATP + (R)-Pantoate + beta-Alanine <=> AMP + Diphosphate + Pantothenate (R02473, EC 6.3.2.1). Catalysed by pantoate--beta-alanine ligase: GNX18_15405.

Further reactions
* D-4'-Phosphopantothenate => (R)-4'-Phosphopantothenoyl-L-cysteine. CTP + D-4'-Phosphopantothenate + L-Cysteine <=> CMP + Diphosphate + (R)-4'-Phosphopantothenoyl-L-cysteine (R04231, EC 6.3.2.5). Catalysed by phosphopantothenoylcysteine decarboxylase / phosphopantothenate---cysteine ligase: coaBC (GNX18_14355).
* (R)-4'-Phosphopantothenoyl-L-cysteine => Pantetheine 4'-phosphate. (R)-4'-Phosphopantothenoyl-L-cysteine <=> Pantetheine 4'-phosphate + CO2 (R03269, EC 4.1.1.36). Catalysed by phosphopantothenoylcysteine decarboxylase / phosphopantothenate---cysteine ligase: coaBC.
* Pantetheine 4'-phosphate <=> Dephospho-CoA. ATP + Pantetheine 4'-phosphate <=> Diphosphate + Dephospho-CoA (R03035, EC 2.7.7.3). Catalysed by pantetheine-phosphate adenylyltransferase: coaD (GNX18_14385).
* Pantetheine 4'-phosphate <=> Dephospho-CoA. Dephospho-CoA + H2O <=> Pantetheine 4'-phosphate + AMP (R03036, EC 3.6.1.9). Catalysed by nucleoside triphosphate diphosphatase: mazG (GNX18_03200).
* Pyruvate => (S)-2-Acetolactate. (S)-2-Acetolactate + CO2 <=> 2 Pyruvate (R00226, EC 2.2.1.6). Catalysed by acetolactate synthase I/II/III large subunit: GNX18_04515; acetolactate synthase I/III small subunit: ilvN (GNX18_18355).
* (S)-2-Acetolactate => (R)-2,3-Dihydroxy-3-methylbutanoate. (R)-2,3-Dihydroxy-3-methylbutanoate + NADP+ <=> (S)-2-Acetolactate + NADPH + H+ (R04439, EC 1.1.1.86). Catalysed by ketol-acid reductoisomerase: ilvC (GNX18_18360).
* (R)-2,3-Dihydroxy-3-methylbutanoate => 3-Methyl-2-oxobutanoic acid. (R)-2,3-Dihydroxy-3-methylbutanoate <=> 3-Methyl-2-oxobutanoic acid + H2O (R04441, EC 4.2.1.9). Catalysed by dihydroxy-acid dehydratase: ilvD (GNX18_16530).

Modules complete in this genome
* Valine/isoleucine biosynthesis, pyruvate => valine / 2-oxobutanoate => isoleucine (M00019)
